Phosphatidylinositol signaling system in an organism or community that the file does not name (part 1 of 2)
Subsystem of The Consensus Genome-Scale Metabolic Model of Yeast (rpazuki/Organisms-Of-Interest), a genome-scale metabolic model of an organism or community that the file does not name. It holds 216 reactions and 19 genes.

1. 4PP-IP5 pyrophosphorylation to 4,5-PP2-IP4, EC 2.7.4.21
   4-diphospho-1D-myo-inositol pentakisphosphate + ATP + 2 H+ -> 4,5-bis(diphospho)-1D-myo-inositol tetrakisphosphate + ADP + H2O  (cytoplasm)
   Genes: YDR017C
   Evidence: PMID 17412958

2. 5-diphosphoinositol-1,2,3,4,6-pentakisphosphate synthase, EC 2.7.4.21
   ATP + H+ + myo-inositol hexakisphosphate -> 5-diphospho-1D-myo-inositol pentakisphosphate + ADP  (cytoplasm)
   Genes: YDR017C
   Evidence: PMID 11956213

3. 6PP-IP5 pyrophosphorylation to 5,6-PP2-IP4, EC 2.7.4.21
   6-diphospho-1D-myo-inositol pentakisphosphate + ATP + 2 H+ -> 5,6-bis(diphospho)-1D-myo-inositol tetrakisphosphate + ADP + H2O  (cytoplasm)
   Genes: YDR017C
   Evidence: PMID 17412958

4. diphosphoinositol-1,3,4,6-tetrakisphosphate synthase, EC 2.7.4.21
   ATP + 5 H+ + myo-inositol 1,3,4,5,6-pentakisphosphate + 2 phosphate -> 5,6-bis(diphospho)-1D-myo-inositol tetrakisphosphate + ADP + 2 H2O  (cytoplasm)
   Genes: YDR017C
   Evidence: PMID 11956213

5. myo-inositol 1-phosphatase, EC 3.1.3.25
   1D-myo-inositol 1-phosphate + H2O -> myo-inositol + phosphate  (cytoplasm)
   Genes: YHR046C or YHR046C
   Evidence: PMID 10844654

6. CDP-diacylglycerol synthase (1-16:0, 2-16:1), ER membrane, EC 2.7.7.41
   H+ + phosphatidate (1-16:0, 2-16:1) + CTP <-> diphosphate + CDP-diacylglycerol (1-16:0, 2-16:1)  (endoplasmic reticulum membrane)
   Genes: YBR029C
   Evidence: PMID 22345606

7. PI synthase (1-16:0, 2-16:1), ER membrane, EC 2.7.8.11
   CDP-diacylglycerol (1-16:0, 2-16:1) + myo-inositol -> H+ + CMP + 1-phosphatidyl-1D-myo-inositol (1-16:0, 2-16:1)  (endoplasmic reticulum membrane)
   Genes: YPR113W
   Evidence: PMID 22345606

8. CDP-diacylglycerol synthase (1-16:1, 2-16:1), ER membrane, EC 2.7.7.41
   H+ + phosphatidate (1-16:1, 2-16:1) + CTP <-> diphosphate + CDP-diacylglycerol (1-16:1, 2-16:1)  (endoplasmic reticulum membrane)
   Genes: YBR029C
   Evidence: PMID 22345606

9. PI synthase (1-16:1, 2-16:1), ER membrane, EC 2.7.8.11
   CDP-diacylglycerol (1-16:1, 2-16:1) + myo-inositol -> H+ + CMP + 1-phosphatidyl-1D-myo-inositol (1-16:1, 2-16:1)  (endoplasmic reticulum membrane)
   Genes: YPR113W
   Evidence: PMID 22345606

10. CDP-diacylglycerol synthase (1-18:0, 2-16:1), ER membrane, EC 2.7.7.41
   H+ + phosphatidate (1-18:0, 2-16:1) + CTP <-> diphosphate + CDP-diacylglycerol (1-18:0, 2-16:1)  (endoplasmic reticulum membrane)
   Genes: YBR029C
   Evidence: PMID 22345606

11. PI synthase (1-18:0, 2-16:1), ER membrane, EC 2.7.8.11
   CDP-diacylglycerol (1-18:0, 2-16:1) + myo-inositol -> H+ + CMP + 1-phosphatidyl-1D-myo-inositol (1-18:0, 2-16:1)  (endoplasmic reticulum membrane)
   Genes: YPR113W
   Evidence: PMID 22345606

12. CDP-diacylglycerol synthase (1-18:1, 2-16:1), ER membrane, EC 2.7.7.41
   H+ + phosphatidate (1-18:1, 2-16:1) + CTP <-> diphosphate + CDP-diacylglycerol (1-18:1, 2-16:1)  (endoplasmic reticulum membrane)
   Genes: YBR029C
   Evidence: PMID 22345606

13. PI synthase (1-18:1, 2-16:1), ER membrane, EC 2.7.8.11
   CDP-diacylglycerol (1-18:1, 2-16:1) + myo-inositol -> H+ + CMP + 1-phosphatidyl-1D-myo-inositol (1-18:1, 2-16:1)  (endoplasmic reticulum membrane)
   Genes: YPR113W
   Evidence: PMID 22345606

14. CDP-diacylglycerol synthase (1-16:0, 2-18:1), ER membrane, EC 2.7.7.41
   H+ + phosphatidate (1-16:0, 2-18:1) + CTP <-> diphosphate + CDP-diacylglycerol (1-16:0, 2-18:1)  (endoplasmic reticulum membrane)
   Genes: YBR029C
   Evidence: PMID 22345606

15. PI synthase (1-16:0, 2-18:1), ER membrane, EC 2.7.8.11
   CDP-diacylglycerol (1-16:0, 2-18:1) + myo-inositol -> H+ + CMP + 1-phosphatidyl-1D-myo-inositol (1-16:0, 2-18:1)  (endoplasmic reticulum membrane)
   Genes: YPR113W
   Evidence: PMID 22345606

16. CDP-diacylglycerol synthase (1-16:1, 2-18:1), ER membrane, EC 2.7.7.41
   H+ + phosphatidate (1-16:1, 2-18:1) + CTP <-> diphosphate + CDP-diacylglycerol (1-16:1, 2-18:1)  (endoplasmic reticulum membrane)
   Genes: YBR029C
   Evidence: PMID 22345606

17. PI synthase (1-16:1, 2-18:1), ER membrane, EC 2.7.8.11
   CDP-diacylglycerol (1-16:1, 2-18:1) + myo-inositol -> H+ + CMP + 1-phosphatidyl-1D-myo-inositol (1-16:1, 2-18:1)  (endoplasmic reticulum membrane)
   Genes: YPR113W
   Evidence: PMID 22345606

18. CDP-diacylglycerol synthase (1-18:0, 2-18:1), ER membrane, EC 2.7.7.41
   H+ + phosphatidate (1-18:0, 2-18:1) + CTP <-> diphosphate + CDP-diacylglycerol (1-18:0, 2-18:1)  (endoplasmic reticulum membrane)
   Genes: YBR029C
   Evidence: PMID 22345606

19. PI synthase (1-18:0, 2-18:1), ER membrane, EC 2.7.8.11
   CDP-diacylglycerol (1-18:0, 2-18:1) + myo-inositol -> H+ + CMP + 1-phosphatidyl-1D-myo-inositol (1-18:0, 2-18:1)  (endoplasmic reticulum membrane)
   Genes: YPR113W
   Evidence: PMID 22345606

20. CDP-diacylglycerol synthase (1-18:1, 2-18:1), ER membrane, EC 2.7.7.41
   H+ + phosphatidate (1-18:1, 2-18:1) + CTP <-> diphosphate + CDP-diacylglycerol (1-18:1, 2-18:1)  (endoplasmic reticulum membrane)
   Genes: YBR029C
   Evidence: PMID 22345606

21. PI synthase (1-18:1, 2-18:1), ER membrane, EC 2.7.8.11
   CDP-diacylglycerol (1-18:1, 2-18:1) + myo-inositol -> H+ + CMP + 1-phosphatidyl-1D-myo-inositol (1-18:1, 2-18:1)  (endoplasmic reticulum membrane)
   Genes: YPR113W
   Evidence: PMID 22345606

22. CDP-diacylglycerol synthase (1-16:0, 2-16:1), mitochondrial membrane, EC 2.7.7.41
   phosphatidate (1-16:0, 2-16:1) + CTP + H+ <-> diphosphate + CDP-diacylglycerol (1-16:0, 2-16:1)  (mitochondrial membrane)
   Genes: YBR029C
   Evidence: PMID 22345606

23. CDP-diacylglycerol synthase (1-16:1, 2-16:1), mitochondrial membrane, EC 2.7.7.41
   CTP + H+ + phosphatidate (1-16:1, 2-16:1) <-> diphosphate + CDP-diacylglycerol (1-16:1, 2-16:1)  (mitochondrial membrane)
   Genes: YBR029C
   Evidence: PMID 22345606

24. CDP-diacylglycerol synthase (1-18:0, 2-16:1), mitochondrial membrane, EC 2.7.7.41
   CTP + H+ + phosphatidate (1-18:0, 2-16:1) <-> diphosphate + CDP-diacylglycerol (1-18:0, 2-16:1)  (mitochondrial membrane)
   Genes: YBR029C
   Evidence: PMID 22345606

25. CDP-diacylglycerol synthase (1-18:1, 2-16:1), mitochondrial membrane, EC 2.7.7.41
   CTP + H+ + phosphatidate (1-18:1, 2-16:1) <-> diphosphate + CDP-diacylglycerol (1-18:1, 2-16:1)  (mitochondrial membrane)
   Genes: YBR029C
   Evidence: PMID 22345606

26. CDP-diacylglycerol synthase (1-16:0, 2-18:1), mitochondrial membrane, EC 2.7.7.41
   CTP + H+ + phosphatidate (1-16:0, 2-18:1) <-> diphosphate + CDP-diacylglycerol (1-16:0, 2-18:1)  (mitochondrial membrane)
   Genes: YBR029C
   Evidence: PMID 22345606

27. CDP-diacylglycerol synthase (1-16:1, 2-18:1), mitochondrial membrane, EC 2.7.7.41
   CTP + H+ + phosphatidate (1-16:1, 2-18:1) <-> diphosphate + CDP-diacylglycerol (1-16:1, 2-18:1)  (mitochondrial membrane)
   Genes: YBR029C
   Evidence: PMID 22345606

28. phosphatidylinositol 4-kinase (1-16:0, 2-16:1), vacuolar membrane, EC 2.7.1.67
   1-phosphatidyl-1D-myo-inositol (1-16:0, 2-16:1) + ATP -> H+ + ADP + 1-phosphatidyl-1D-myo-inositol 4-phosphate (1-16:0, 2-16:1)  (vacuolar membrane)
   Genes: YJL100W
   Evidence: PMID 22345606

29. phosphatidylinositol 4-kinase (1-16:1, 2-16:1), vacuolar membrane, EC 2.7.1.67
   ATP + 1-phosphatidyl-1D-myo-inositol (1-16:1, 2-16:1) -> H+ + ADP + 1-phosphatidyl-1D-myo-inositol 4-phosphate (1-16:1, 2-16:1)  (vacuolar membrane)
   Genes: YJL100W
   Evidence: PMID 22345606

30. phosphatidylinositol 4-kinase (1-18:0, 2-16:1), vacuolar membrane, EC 2.7.1.67
   ATP + 1-phosphatidyl-1D-myo-inositol (1-18:0, 2-16:1) -> H+ + ADP + 1-phosphatidyl-1D-myo-inositol 4-phosphate (1-18:0, 2-16:1)  (vacuolar membrane)
   Genes: YJL100W
   Evidence: PMID 22345606

31. phosphatidylinositol 4-kinase (1-18:1, 2-16:1), vacuolar membrane, EC 2.7.1.67
   ATP + 1-phosphatidyl-1D-myo-inositol (1-18:1, 2-16:1) -> H+ + ADP + 1-phosphatidyl-1D-myo-inositol 4-phosphate (1-18:1, 2-16:1)  (vacuolar membrane)
   Genes: YJL100W
   Evidence: PMID 22345606

32. phosphatidylinositol 4-kinase (1-16:0, 2-18:1), vacuolar membrane, EC 2.7.1.67
   ATP + 1-phosphatidyl-1D-myo-inositol (1-16:0, 2-18:1) -> H+ + ADP + 1-phosphatidyl-1D-myo-inositol 4-phosphate (1-16:0, 2-18:1)  (vacuolar membrane)
   Genes: YJL100W
   Evidence: PMID 22345606

33. phosphatidylinositol 4-kinase (1-16:1, 2-18:1), vacuolar membrane, EC 2.7.1.67
   ATP + 1-phosphatidyl-1D-myo-inositol (1-16:1, 2-18:1) -> H+ + ADP + 1-phosphatidyl-1D-myo-inositol 4-phosphate (1-16:1, 2-18:1)  (vacuolar membrane)
   Genes: YJL100W
   Evidence: PMID 22345606

34. phosphatidylinositol 4-kinase (1-18:0, 2-18:1), vacuolar membrane, EC 2.7.1.67
   ATP + 1-phosphatidyl-1D-myo-inositol (1-18:0, 2-18:1) -> H+ + ADP + 1-phosphatidyl-1D-myo-inositol 4-phosphate (1-18:0, 2-18:1)  (vacuolar membrane)
   Genes: YJL100W
   Evidence: PMID 22345606

35. phosphatidylinositol 4-kinase (1-18:1, 2-18:1), vacuolar membrane, EC 2.7.1.67
   ATP + 1-phosphatidyl-1D-myo-inositol (1-18:1, 2-18:1) -> H+ + ADP + 1-phosphatidyl-1D-myo-inositol 4-phosphate (1-18:1, 2-18:1)  (vacuolar membrane)
   Genes: YJL100W
   Evidence: PMID 22345606

36. phosphatidylinositol 4-kinase (1-16:0, 2-16:1), nucleus, EC 2.7.1.67
   ATP + 1-phosphatidyl-1D-myo-inositol (1-16:0, 2-16:1) -> ADP + H+ + 1-phosphatidyl-1D-myo-inositol 4-phosphate (1-16:0, 2-16:1)  (nucleus)
   Genes: YNL267W
   Evidence: PMID 22345606

37. PI 4-P 5-kinase (1-16:0, 2-16:1), nucleus, EC 2.7.1.68
   ATP + 1-phosphatidyl-1D-myo-inositol 4-phosphate (1-16:0, 2-16:1) -> ADP + H+ + 1-phosphatidyl-1D-myo-inositol 4,5-bisphosphate (1-16:0, 2-16:1)  (nucleus)
   Genes: YDR208W
   Evidence: PMID 22345606

38. PI 4,5-P2 phospholipase C (1-16:0, 2-16:1), nucleus, EC 3.1.4.11
   H2O + 1-phosphatidyl-1D-myo-inositol 4,5-bisphosphate (1-16:0, 2-16:1) -> 1D-myo-inositol 1,4,5-trisphosphate + H+ + diglyceride (1-16:0, 2-16:1)  (nucleus)
   Genes: YPL268W or YPL268W
   Evidence: PMID 17382260

39. inositol-1,4,5-triphosphate 6-kinase, nucleus, EC 2.7.1.151
   1D-myo-inositol 1,4,5-trisphosphate + ATP + H+ -> 1D-myo-inositol 1,4,5,6-tetrakisphosphate + ADP  (nucleus)
   Genes: YDR173C
   Evidence: PMID 11956213

40. inositol-1,4,5,6- tetrakisphosphate 3-kinase, nucleus, EC 2.7.1.151
   1D-myo-inositol 1,4,5,6-tetrakisphosphate + ATP + H+ -> ADP + myo-inositol 1,3,4,5,6-pentakisphosphate  (nucleus)
   Genes: YDR173C
   Evidence: PMID 11956213

41. inositol-1,3,4,5,6-pentakisphosphate 2-kinase, EC 2.7.1.158
   ATP + H+ + myo-inositol 1,3,4,5,6-pentakisphosphate -> ADP + myo-inositol hexakisphosphate  (nucleus)
   Genes: YDR315C
   Evidence: PMID 10960485

42. inositol-1,4,5-trisphosphate 3-kinase, nucleus, EC 2.7.1.151
   1D-myo-inositol 1,4,5-trisphosphate + ATP + H+ -> 1D-myo-inositol 1,3,4,5-tetrakisphosphate + ADP  (nucleus)
   Genes: YDR173C
   Evidence: PMID 11956213

43. inositol-1,3,4,5-triphosphate 6-kinase, nucleus, EC 2.7.1.151
   1D-myo-inositol 1,3,4,5-tetrakisphosphate + ATP + H+ -> ADP + myo-inositol 1,3,4,5,6-pentakisphosphate  (nucleus)
   Genes: YDR173C
   Evidence: PMID 11956213

44. phosphatidylinositol 4-kinase (1-16:1, 2-16:1), nucleus, EC 2.7.1.67
   ATP + 1-phosphatidyl-1D-myo-inositol (1-16:1, 2-16:1) -> ADP + H+ + 1-phosphatidyl-1D-myo-inositol 4-phosphate (1-16:1, 2-16:1)  (nucleus)
   Genes: YNL267W
   Evidence: PMID 22345606

45. PI 4-P 5-kinase (1-16:1, 2-16:1), nucleus, EC 2.7.1.68
   ATP + 1-phosphatidyl-1D-myo-inositol 4-phosphate (1-16:1, 2-16:1) -> ADP + H+ + 1-phosphatidyl-1D-myo-inositol 4,5-bisphosphate (1-16:1, 2-16:1)  (nucleus)
   Genes: YDR208W
   Evidence: PMID 22345606

46. PI 4,5-P2 phospholipase C (1-16:1, 2-16:1), nucleus, EC 3.1.4.11
   H2O + 1-phosphatidyl-1D-myo-inositol 4,5-bisphosphate (1-16:1, 2-16:1) -> 1D-myo-inositol 1,4,5-trisphosphate + H+ + diglyceride (1-16:1, 2-16:1)  (nucleus)
   Genes: YPL268W or YPL268W
   Evidence: PMID 17382260

47. phosphatidylinositol 4-kinase (1-18:0, 2-16:1), nucleus, EC 2.7.1.67
   ATP + 1-phosphatidyl-1D-myo-inositol (1-18:0, 2-16:1) -> ADP + H+ + 1-phosphatidyl-1D-myo-inositol 4-phosphate (1-18:0, 2-16:1)  (nucleus)
   Genes: YNL267W
   Evidence: PMID 22345606

48. PI 4-P 5-kinase (1-18:0, 2-16:1), nucleus, EC 2.7.1.68
   ATP + 1-phosphatidyl-1D-myo-inositol 4-phosphate (1-18:0, 2-16:1) -> ADP + H+ + 1-phosphatidyl-1D-myo-inositol 4,5-bisphosphate (1-18:0, 2-16:1)  (nucleus)
   Genes: YDR208W
   Evidence: PMID 22345606

49. PI 4,5-P2 phospholipase C (1-18:0, 2-16:1), nucleus, EC 3.1.4.11
   H2O + 1-phosphatidyl-1D-myo-inositol 4,5-bisphosphate (1-18:0, 2-16:1) -> 1D-myo-inositol 1,4,5-trisphosphate + H+ + diglyceride (1-18:0, 2-16:1)  (nucleus)
   Genes: YPL268W or YPL268W
   Evidence: PMID 17382260

50. phosphatidylinositol 4-kinase (1-18:1, 2-16:1), nucleus, EC 2.7.1.67
   ATP + 1-phosphatidyl-1D-myo-inositol (1-18:1, 2-16:1) -> ADP + H+ + 1-phosphatidyl-1D-myo-inositol 4-phosphate (1-18:1, 2-16:1)  (nucleus)
   Genes: YNL267W
   Evidence: PMID 22345606

51. PI 4-P 5-kinase (1-18:1, 2-16:1), nucleus, EC 2.7.1.68
   ATP + 1-phosphatidyl-1D-myo-inositol 4-phosphate (1-18:1, 2-16:1) -> ADP + H+ + 1-phosphatidyl-1D-myo-inositol 4,5-bisphosphate (1-18:1, 2-16:1)  (nucleus)
   Genes: YDR208W
   Evidence: PMID 22345606

52. PI 4,5-P2 phospholipase C (1-18:1, 2-16:1), nucleus, EC 3.1.4.11
   H2O + 1-phosphatidyl-1D-myo-inositol 4,5-bisphosphate (1-18:1, 2-16:1) -> 1D-myo-inositol 1,4,5-trisphosphate + H+ + diglyceride (1-18:1, 2-16:1)  (nucleus)
   Genes: YPL268W or YPL268W
   Evidence: PMID 17382260

53. phosphatidylinositol 4-kinase (1-16:0, 2-18:1), nucleus, EC 2.7.1.67
   ATP + 1-phosphatidyl-1D-myo-inositol (1-16:0, 2-18:1) -> ADP + H+ + 1-phosphatidyl-1D-myo-inositol 4-phosphate (1-16:0, 2-18:1)  (nucleus)
   Genes: YNL267W
   Evidence: PMID 22345606

54. PI 4-P 5-kinase (1-16:0, 2-18:1), nucleus, EC 2.7.1.68
   ATP + 1-phosphatidyl-1D-myo-inositol 4-phosphate (1-16:0, 2-18:1) -> ADP + H+ + 1-phosphatidyl-1D-myo-inositol 4,5-bisphosphate (1-16:0, 2-18:1)  (nucleus)
   Genes: YDR208W
   Evidence: PMID 22345606

55. PI 4,5-P2 phospholipase C (1-16:0, 2-18:1), nucleus, EC 3.1.4.11
   H2O + 1-phosphatidyl-1D-myo-inositol 4,5-bisphosphate (1-16:0, 2-18:1) -> 1D-myo-inositol 1,4,5-trisphosphate + H+ + diglyceride (1-16:0, 2-18:1)  (nucleus)
   Genes: YPL268W or YPL268W
   Evidence: PMID 17382260

56. phosphatidylinositol 4-kinase (1-16:1, 2-18:1), nucleus, EC 2.7.1.67
   ATP + 1-phosphatidyl-1D-myo-inositol (1-16:1, 2-18:1) -> ADP + H+ + 1-phosphatidyl-1D-myo-inositol 4-phosphate (1-16:1, 2-18:1)  (nucleus)
   Genes: YNL267W
   Evidence: PMID 22345606

57. PI 4-P 5-kinase (1-16:1, 2-18:1), nucleus, EC 2.7.1.68
   ATP + 1-phosphatidyl-1D-myo-inositol 4-phosphate (1-16:1, 2-18:1) -> ADP + H+ + 1-phosphatidyl-1D-myo-inositol 4,5-bisphosphate (1-16:1, 2-18:1)  (nucleus)
   Genes: YDR208W
   Evidence: PMID 22345606

58. PI 4,5-P2 phospholipase C (1-16:1, 2-18:1), nucleus, EC 3.1.4.11
   H2O + 1-phosphatidyl-1D-myo-inositol 4,5-bisphosphate (1-16:1, 2-18:1) -> 1D-myo-inositol 1,4,5-trisphosphate + H+ + diglyceride (1-16:1, 2-18:1)  (nucleus)
   Genes: YPL268W or YPL268W
   Evidence: PMID 17382260

59. phosphatidylinositol 4-kinase (1-18:0, 2-18:1), nucleus, EC 2.7.1.67
   ATP + 1-phosphatidyl-1D-myo-inositol (1-18:0, 2-18:1) -> ADP + H+ + 1-phosphatidyl-1D-myo-inositol 4-phosphate (1-18:0, 2-18:1)  (nucleus)
   Genes: YNL267W
   Evidence: PMID 22345606

60. PI 4-P 5-kinase (1-18:0, 2-18:1), nucleus, EC 2.7.1.68
   ATP + 1-phosphatidyl-1D-myo-inositol 4-phosphate (1-18:0, 2-18:1) -> ADP + H+ + 1-phosphatidyl-1D-myo-inositol 4,5-bisphosphate (1-18:0, 2-18:1)  (nucleus)
   Genes: YDR208W
   Evidence: PMID 22345606

61. PI 4,5-P2 phospholipase C (1-18:0, 2-18:1), nucleus, EC 3.1.4.11
   H2O + 1-phosphatidyl-1D-myo-inositol 4,5-bisphosphate (1-18:0, 2-18:1) -> 1D-myo-inositol 1,4,5-trisphosphate + H+ + diglyceride (1-18:0, 2-18:1)  (nucleus)
   Genes: YPL268W or YPL268W
   Evidence: PMID 17382260

62. phosphatidylinositol 4-kinase (1-18:1, 2-18:1), nucleus, EC 2.7.1.67
   ATP + 1-phosphatidyl-1D-myo-inositol (1-18:1, 2-18:1) -> ADP + H+ + 1-phosphatidyl-1D-myo-inositol 4-phosphate (1-18:1, 2-18:1)  (nucleus)
   Genes: YNL267W
   Evidence: PMID 22345606

63. PI 4-P 5-kinase (1-18:1, 2-18:1), nucleus, EC 2.7.1.68
   ATP + 1-phosphatidyl-1D-myo-inositol 4-phosphate (1-18:1, 2-18:1) -> ADP + H+ + 1-phosphatidyl-1D-myo-inositol 4,5-bisphosphate (1-18:1, 2-18:1)  (nucleus)
   Genes: YDR208W
   Evidence: PMID 22345606

64. PI 4,5-P2 phospholipase C (1-18:1, 2-18:1), nucleus, EC 3.1.4.11
   H2O + 1-phosphatidyl-1D-myo-inositol 4,5-bisphosphate (1-18:1, 2-18:1) -> 1D-myo-inositol 1,4,5-trisphosphate + H+ + diglyceride (1-18:1, 2-18:1)  (nucleus)
   Genes: YPL268W or YPL268W
   Evidence: PMID 17382260

65. phosphatidylinositol 3-kinase (1-16:0, 2-16:1), vacuolar membrane, EC 2.7.1.137, 2.7.11.1
   1-phosphatidyl-1D-myo-inositol (1-16:0, 2-16:1) + ATP -> H+ + ADP + 1-phosphatidyl-1D-myo-inositol 3-phosphate (1-16:0, 2-16:1)  (vacuolar membrane)
   Genes: YBR097W and YLR240W
   Evidence: PMID 22345606

66. PI 3-P 5-kinase (1-16:0, 2-16:1), vacuolar membrane, EC 2.7.1.150
   ATP + 1-phosphatidyl-1D-myo-inositol 3-phosphate (1-16:0, 2-16:1) -> H+ + ADP + 1-phosphatidyl-1D-myo-inositol 3,5-bisphosphate (1-16:0, 2-16:1)  (vacuolar membrane)
   Genes: YFR019W
   Evidence: PMID 22345606

67. phosphatidylinositol 3-kinase (1-16:1, 2-16:1), vacuolar membrane, EC 2.7.1.137, 2.7.11.1
   ATP + 1-phosphatidyl-1D-myo-inositol (1-16:1, 2-16:1) -> H+ + ADP + 1-phosphatidyl-1D-myo-inositol 3-phosphate (1-16:1, 2-16:1)  (vacuolar membrane)
   Genes: YBR097W and YLR240W
   Evidence: PMID 22345606

68. PI 3-P 5-kinase (1-16:1, 2-16:1), vacuolar membrane, EC 2.7.1.150
   ATP + 1-phosphatidyl-1D-myo-inositol 3-phosphate (1-16:1, 2-16:1) -> H+ + ADP + 1-phosphatidyl-1D-myo-inositol 3,5-bisphosphate (1-16:1, 2-16:1)  (vacuolar membrane)
   Genes: YFR019W
   Evidence: PMID 22345606

69. phosphatidylinositol 3-kinase (1-18:0, 2-16:1), vacuolar membrane, EC 2.7.1.137, 2.7.11.1
   ATP + 1-phosphatidyl-1D-myo-inositol (1-18:0, 2-16:1) -> H+ + ADP + 1-phosphatidyl-1D-myo-inositol 3-phosphate (1-18:0, 2-16:1)  (vacuolar membrane)
   Genes: YBR097W and YLR240W
   Evidence: PMID 22345606

70. PI 3-P 5-kinase (1-18:0, 2-16:1), vacuolar membrane, EC 2.7.1.150
   ATP + 1-phosphatidyl-1D-myo-inositol 3-phosphate (1-18:0, 2-16:1) -> H+ + ADP + 1-phosphatidyl-1D-myo-inositol 3,5-bisphosphate (1-18:0, 2-16:1)  (vacuolar membrane)
   Genes: YFR019W
   Evidence: PMID 22345606

71. phosphatidylinositol 3-kinase (1-18:1, 2-16:1), vacuolar membrane, EC 2.7.1.137, 2.7.11.1
   ATP + 1-phosphatidyl-1D-myo-inositol (1-18:1, 2-16:1) -> H+ + ADP + 1-phosphatidyl-1D-myo-inositol 3-phosphate (1-18:1, 2-16:1)  (vacuolar membrane)
   Genes: YBR097W and YLR240W
   Evidence: PMID 22345606

72. PI 3-P 5-kinase (1-18:1, 2-16:1), vacuolar membrane, EC 2.7.1.150
   ATP + 1-phosphatidyl-1D-myo-inositol 3-phosphate (1-18:1, 2-16:1) -> H+ + ADP + 1-phosphatidyl-1D-myo-inositol 3,5-bisphosphate (1-18:1, 2-16:1)  (vacuolar membrane)
   Genes: YFR019W
   Evidence: PMID 22345606

73. phosphatidylinositol 3-kinase (1-16:0, 2-18:1), vacuolar membrane, EC 2.7.1.137, 2.7.11.1
   ATP + 1-phosphatidyl-1D-myo-inositol (1-16:0, 2-18:1) -> H+ + ADP + 1-phosphatidyl-1D-myo-inositol 3-phosphate (1-16:0, 2-18:1)  (vacuolar membrane)
   Genes: YBR097W and YLR240W
   Evidence: PMID 22345606

74. PI 3-P 5-kinase (1-16:0, 2-18:1), vacuolar membrane, EC 2.7.1.150
   ATP + 1-phosphatidyl-1D-myo-inositol 3-phosphate (1-16:0, 2-18:1) -> H+ + ADP + 1-phosphatidyl-1D-myo-inositol 3,5-bisphosphate (1-16:0, 2-18:1)  (vacuolar membrane)
   Genes: YFR019W
   Evidence: PMID 22345606

75. phosphatidylinositol 3-kinase (1-16:1, 2-18:1), vacuolar membrane, EC 2.7.1.137, 2.7.11.1
   ATP + 1-phosphatidyl-1D-myo-inositol (1-16:1, 2-18:1) -> H+ + ADP + 1-phosphatidyl-1D-myo-inositol 3-phosphate (1-16:1, 2-18:1)  (vacuolar membrane)
   Genes: YBR097W and YLR240W
   Evidence: PMID 22345606

76. PI 3-P 5-kinase (1-16:1, 2-18:1), vacuolar membrane, EC 2.7.1.150
   ATP + 1-phosphatidyl-1D-myo-inositol 3-phosphate (1-16:1, 2-18:1) -> H+ + ADP + 1-phosphatidyl-1D-myo-inositol 3,5-bisphosphate (1-16:1, 2-18:1)  (vacuolar membrane)
   Genes: YFR019W
   Evidence: PMID 22345606

77. phosphatidylinositol 3-kinase (1-18:0, 2-18:1), vacuolar membrane, EC 2.7.1.137, 2.7.11.1
   ATP + 1-phosphatidyl-1D-myo-inositol (1-18:0, 2-18:1) -> H+ + ADP + 1-phosphatidyl-1D-myo-inositol 3-phosphate (1-18:0, 2-18:1)  (vacuolar membrane)
   Genes: YBR097W and YLR240W
   Evidence: PMID 22345606

78. PI 3-P 5-kinase (1-18:0, 2-18:1), vacuolar membrane, EC 2.7.1.150
   ATP + 1-phosphatidyl-1D-myo-inositol 3-phosphate (1-18:0, 2-18:1) -> H+ + ADP + 1-phosphatidyl-1D-myo-inositol 3,5-bisphosphate (1-18:0, 2-18:1)  (vacuolar membrane)
   Genes: YFR019W
   Evidence: PMID 22345606

79. phosphatidylinositol 3-kinase (1-18:1, 2-18:1), vacuolar membrane, EC 2.7.1.137, 2.7.11.1
   ATP + 1-phosphatidyl-1D-myo-inositol (1-18:1, 2-18:1) -> H+ + ADP + 1-phosphatidyl-1D-myo-inositol 3-phosphate (1-18:1, 2-18:1)  (vacuolar membrane)
   Genes: YBR097W and YLR240W
   Evidence: PMID 22345606

80. PI 3-P 5-kinase (1-18:1, 2-18:1), vacuolar membrane, EC 2.7.1.150
   ATP + 1-phosphatidyl-1D-myo-inositol 3-phosphate (1-18:1, 2-18:1) -> H+ + ADP + 1-phosphatidyl-1D-myo-inositol 3,5-bisphosphate (1-18:1, 2-18:1)  (vacuolar membrane)
   Genes: YFR019W
   Evidence: PMID 22345606

81. PI 4,5-P2 phospholipase C (1-16:0, 2-16:1), cytoplasm, EC 3.1.4.11
   H2O + 1-phosphatidyl-1D-myo-inositol 4,5-bisphosphate (1-16:0, 2-16:1) -> H+ + diglyceride (1-16:0, 2-16:1) + 1D-myo-inositol 1,4,5-trisphosphate  (cytoplasm)
   Genes: YPL268W or YPL268W
   Evidence: PMID 17382260

82. PI 4,5-P2 phospholipase C (1-16:1, 2-16:1), cytoplasm, EC 3.1.4.11
   H2O + 1-phosphatidyl-1D-myo-inositol 4,5-bisphosphate (1-16:1, 2-16:1) -> H+ + 1D-myo-inositol 1,4,5-trisphosphate + diglyceride (1-16:1, 2-16:1)  (cytoplasm)
   Genes: YPL268W or YPL268W
   Evidence: PMID 17382260

83. PI 4,5-P2 phospholipase C (1-18:0, 2-16:1), cytoplasm, EC 3.1.4.11
   H2O + 1-phosphatidyl-1D-myo-inositol 4,5-bisphosphate (1-18:0, 2-16:1) -> H+ + 1D-myo-inositol 1,4,5-trisphosphate + diglyceride (1-18:0, 2-16:1)  (cytoplasm)
   Genes: YPL268W or YPL268W
   Evidence: PMID 17382260

84. PI 4,5-P2 phospholipase C (1-18:1, 2-16:1), cytoplasm, EC 3.1.4.11
   H2O + 1-phosphatidyl-1D-myo-inositol 4,5-bisphosphate (1-18:1, 2-16:1) -> H+ + 1D-myo-inositol 1,4,5-trisphosphate + diglyceride (1-18:1, 2-16:1)  (cytoplasm)
   Genes: YPL268W or YPL268W
   Evidence: PMID 17382260

85. PI 4,5-P2 phospholipase C (1-16:0, 2-18:1), cytoplasm, EC 3.1.4.11
   H2O + 1-phosphatidyl-1D-myo-inositol 4,5-bisphosphate (1-16:0, 2-18:1) -> H+ + 1D-myo-inositol 1,4,5-trisphosphate + diglyceride (1-16:0, 2-18:1)  (cytoplasm)
   Genes: YPL268W or YPL268W
   Evidence: PMID 17382260

86. PI 4,5-P2 phospholipase C (1-16:1, 2-18:1), cytoplasm, EC 3.1.4.11
   H2O + 1-phosphatidyl-1D-myo-inositol 4,5-bisphosphate (1-16:1, 2-18:1) -> H+ + 1D-myo-inositol 1,4,5-trisphosphate + diglyceride (1-16:1, 2-18:1)  (cytoplasm)
   Genes: YPL268W or YPL268W
   Evidence: PMID 17382260

87. PI 4,5-P2 phospholipase C (1-18:0, 2-18:1), cytoplasm, EC 3.1.4.11
   H2O + 1-phosphatidyl-1D-myo-inositol 4,5-bisphosphate (1-18:0, 2-18:1) -> H+ + 1D-myo-inositol 1,4,5-trisphosphate + diglyceride (1-18:0, 2-18:1)  (cytoplasm)
   Genes: YPL268W or YPL268W
   Evidence: PMID 17382260

88. PI 4,5-P2 phospholipase C (1-18:1, 2-18:1), cytoplasm, EC 3.1.4.11
   H2O + 1-phosphatidyl-1D-myo-inositol 4,5-bisphosphate (1-18:1, 2-18:1) -> H+ + 1D-myo-inositol 1,4,5-trisphosphate + diglyceride (1-18:1, 2-18:1)  (cytoplasm)
   Genes: YPL268W or YPL268W
   Evidence: PMID 17382260

89. PI 3-P phosphatase (1-16:0, 2-16:1), ER membrane, EC 3.1.3.-
   H2O + 1-phosphatidyl-1D-myo-inositol 3-phosphate (1-16:0, 2-16:1) -> phosphate + 1-phosphatidyl-1D-myo-inositol (1-16:0, 2-16:1)  (endoplasmic reticulum membrane)
   Genes: YKL212W
   Evidence: PMID 22345606

90. PI 3-P phosphatase (1-16:1, 2-16:1), ER membrane, EC 3.1.3.-
   H2O + 1-phosphatidyl-1D-myo-inositol 3-phosphate (1-16:1, 2-16:1) -> phosphate + 1-phosphatidyl-1D-myo-inositol (1-16:1, 2-16:1)  (endoplasmic reticulum membrane)
   Genes: YKL212W
   Evidence: PMID 22345606

91. PI 3-P phosphatase (1-18:0, 2-16:1), ER membrane, EC 3.1.3.-
   H2O + 1-phosphatidyl-1D-myo-inositol 3-phosphate (1-18:0, 2-16:1) -> phosphate + 1-phosphatidyl-1D-myo-inositol (1-18:0, 2-16:1)  (endoplasmic reticulum membrane)
   Genes: YKL212W
   Evidence: PMID 22345606

92. PI 3-P phosphatase (1-18:1, 2-16:1), ER membrane, EC 3.1.3.-
   H2O + 1-phosphatidyl-1D-myo-inositol 3-phosphate (1-18:1, 2-16:1) -> phosphate + 1-phosphatidyl-1D-myo-inositol (1-18:1, 2-16:1)  (endoplasmic reticulum membrane)
   Genes: YKL212W
   Evidence: PMID 22345606

93. PI 3-P phosphatase (1-16:0, 2-18:1), ER membrane, EC 3.1.3.-
   H2O + 1-phosphatidyl-1D-myo-inositol 3-phosphate (1-16:0, 2-18:1) -> phosphate + 1-phosphatidyl-1D-myo-inositol (1-16:0, 2-18:1)  (endoplasmic reticulum membrane)
   Genes: YKL212W
   Evidence: PMID 22345606

94. PI 3-P phosphatase (1-16:1, 2-18:1), ER membrane, EC 3.1.3.-
   H2O + 1-phosphatidyl-1D-myo-inositol 3-phosphate (1-16:1, 2-18:1) -> phosphate + 1-phosphatidyl-1D-myo-inositol (1-16:1, 2-18:1)  (endoplasmic reticulum membrane)
   Genes: YKL212W
   Evidence: PMID 22345606

95. PI 3-P phosphatase (1-18:0, 2-18:1), ER membrane, EC 3.1.3.-
   H2O + 1-phosphatidyl-1D-myo-inositol 3-phosphate (1-18:0, 2-18:1) -> phosphate + 1-phosphatidyl-1D-myo-inositol (1-18:0, 2-18:1)  (endoplasmic reticulum membrane)
   Genes: YKL212W
   Evidence: PMID 22345606

96. PI 3-P phosphatase (1-18:1, 2-18:1), ER membrane, EC 3.1.3.-
   H2O + 1-phosphatidyl-1D-myo-inositol 3-phosphate (1-18:1, 2-18:1) -> phosphate + 1-phosphatidyl-1D-myo-inositol (1-18:1, 2-18:1)  (endoplasmic reticulum membrane)
   Genes: YKL212W
   Evidence: PMID 22345606

97. PI 3-P phosphatase (1-16:0, 2-16:1), Golgi membrane, EC 3.1.3.-
   H2O + 1-phosphatidyl-1D-myo-inositol 3-phosphate (1-16:0, 2-16:1) -> phosphate + 1-phosphatidyl-1D-myo-inositol (1-16:0, 2-16:1)  (Golgi membrane)
   Genes: YKL212W
   Evidence: PMID 22345606

98. phosphatidylinositol 4-kinase (1-16:0, 2-16:1), Golgi membrane, EC 2.7.1.67
   1-phosphatidyl-1D-myo-inositol (1-16:0, 2-16:1) + ATP -> H+ + ADP + 1-phosphatidyl-1D-myo-inositol 4-phosphate (1-16:0, 2-16:1)  (Golgi membrane)
   Genes: YDR373W and YNL267W
   Evidence: PMID 22345606

99. PI 4-P phosphatase (1-16:0, 2-16:1), Golgi membrane, EC 3.1.3.-
   H2O + 1-phosphatidyl-1D-myo-inositol 4-phosphate (1-16:0, 2-16:1) -> phosphate + 1-phosphatidyl-1D-myo-inositol (1-16:0, 2-16:1)  (Golgi membrane)
   Genes: YKL212W
   Evidence: PMID 22345606

100. PI 3-P phosphatase (1-16:1, 2-16:1), Golgi membrane, EC 3.1.3.-
   H2O + 1-phosphatidyl-1D-myo-inositol 3-phosphate (1-16:1, 2-16:1) -> phosphate + 1-phosphatidyl-1D-myo-inositol (1-16:1, 2-16:1)  (Golgi membrane)
   Genes: YKL212W
   Evidence: PMID 22345606

101. phosphatidylinositol 4-kinase (1-16:1, 2-16:1), Golgi membrane, EC 2.7.1.67
   ATP + 1-phosphatidyl-1D-myo-inositol (1-16:1, 2-16:1) -> H+ + ADP + 1-phosphatidyl-1D-myo-inositol 4-phosphate (1-16:1, 2-16:1)  (Golgi membrane)
   Genes: YDR373W and YNL267W
   Evidence: PMID 22345606

102. PI 4-P phosphatase (1-16:1, 2-16:1), Golgi membrane, EC 3.1.3.-
   H2O + 1-phosphatidyl-1D-myo-inositol 4-phosphate (1-16:1, 2-16:1) -> phosphate + 1-phosphatidyl-1D-myo-inositol (1-16:1, 2-16:1)  (Golgi membrane)
   Genes: YKL212W
   Evidence: PMID 22345606

103. PI 3-P phosphatase (1-18:0, 2-16:1), Golgi membrane, EC 3.1.3.-
   H2O + 1-phosphatidyl-1D-myo-inositol 3-phosphate (1-18:0, 2-16:1) -> phosphate + 1-phosphatidyl-1D-myo-inositol (1-18:0, 2-16:1)  (Golgi membrane)
   Genes: YKL212W
   Evidence: PMID 22345606

104. phosphatidylinositol 4-kinase (1-18:0, 2-16:1), Golgi membrane, EC 2.7.1.67
   ATP + 1-phosphatidyl-1D-myo-inositol (1-18:0, 2-16:1) -> H+ + ADP + 1-phosphatidyl-1D-myo-inositol 4-phosphate (1-18:0, 2-16:1)  (Golgi membrane)
   Genes: YDR373W and YNL267W
   Evidence: PMID 22345606

105. PI 4-P phosphatase (1-18:0, 2-16:1), Golgi membrane, EC 3.1.3.-
   H2O + 1-phosphatidyl-1D-myo-inositol 4-phosphate (1-18:0, 2-16:1) -> phosphate + 1-phosphatidyl-1D-myo-inositol (1-18:0, 2-16:1)  (Golgi membrane)
   Genes: YKL212W
   Evidence: PMID 22345606

106. PI 3-P phosphatase (1-18:1, 2-16:1), Golgi membrane, EC 3.1.3.-
   H2O + 1-phosphatidyl-1D-myo-inositol 3-phosphate (1-18:1, 2-16:1) -> phosphate + 1-phosphatidyl-1D-myo-inositol (1-18:1, 2-16:1)  (Golgi membrane)
   Genes: YKL212W
   Evidence: PMID 22345606

107. phosphatidylinositol 4-kinase (1-18:1, 2-16:1), Golgi membrane, EC 2.7.1.67
   ATP + 1-phosphatidyl-1D-myo-inositol (1-18:1, 2-16:1) -> H+ + ADP + 1-phosphatidyl-1D-myo-inositol 4-phosphate (1-18:1, 2-16:1)  (Golgi membrane)
   Genes: YDR373W and YNL267W
   Evidence: PMID 22345606

108. PI 4-P phosphatase (1-18:1, 2-16:1), Golgi membrane, EC 3.1.3.-
   H2O + 1-phosphatidyl-1D-myo-inositol 4-phosphate (1-18:1, 2-16:1) -> phosphate + 1-phosphatidyl-1D-myo-inositol (1-18:1, 2-16:1)  (Golgi membrane)
   Genes: YKL212W
   Evidence: PMID 22345606

109. PI 3-P phosphatase (1-16:0, 2-18:1), Golgi membrane, EC 3.1.3.-
   H2O + 1-phosphatidyl-1D-myo-inositol 3-phosphate (1-16:0, 2-18:1) -> phosphate + 1-phosphatidyl-1D-myo-inositol (1-16:0, 2-18:1)  (Golgi membrane)
   Genes: YKL212W
   Evidence: PMID 22345606

110. phosphatidylinositol 4-kinase (1-16:0, 2-18:1), Golgi membrane, EC 2.7.1.67
   ATP + 1-phosphatidyl-1D-myo-inositol (1-16:0, 2-18:1) -> H+ + ADP + 1-phosphatidyl-1D-myo-inositol 4-phosphate (1-16:0, 2-18:1)  (Golgi membrane)
   Genes: YDR373W and YNL267W
   Evidence: PMID 22345606

111. PI 4-P phosphatase (1-16:0, 2-18:1), Golgi membrane, EC 3.1.3.-
   H2O + 1-phosphatidyl-1D-myo-inositol 4-phosphate (1-16:0, 2-18:1) -> phosphate + 1-phosphatidyl-1D-myo-inositol (1-16:0, 2-18:1)  (Golgi membrane)
   Genes: YKL212W
   Evidence: PMID 22345606